One subsystem of ec042 (PaulineGHG/aucomana), a genome-scale metabolic model of an organism or community that the file does not name: 3 reactions and 5 genes.

1. ferrochelatase
   protoheme + 2 H+ <-> protoporphyrin IX + Fe2+  (cytosol)
   Genes: EC042_0513

2. uroporphyrinogen decarboxylase
   uroporphyrinogen-III + 4 H+ -> coproporphyrinogen III + 4 CO2  (cytosol)
   Genes: EC042_4364

3. putative oxygen-independent coproporphyrinogen III oxidase
   2 S-adenosyl-L-methionine + coproporphyrinogen III -> protoporphyrinogen IX + 2 CO2 + 2 L-methionine + 2 5'-deoxyadenosine  (cytosol)
   Genes: (EC042_3797) or (EC042_4240) or (EC042_3162)

Subsystem: heme b biosynthesis II (oxygen-independent)